One subsystem of output (mishakula-group/BioEMMA_article), a genome-scale metabolic model of an organism or community that the file does not name: 6 reactions and 8 genes.

1. meso-2,6-diaminoheptanedioate carboxy-lyase (L-lysine-forming), EC 4.1.1.20
   H+ + meso-2,6-Diaminopimelate -> CO2 + L-Lysine  (cytosol)
   Genes: BJKHBEAE_00889
   KEGG R00451; MetaNetX MNXR97141

2. ATP:L-aspartate 4-phosphotransferase, EC 2.7.2.4
   ATP + L-Aspartate <-> ADP + 4-Phospho-L-aspartate  (cytosol)
   Genes: BJKHBEAE_01706 or BJKHBEAE_02311 or BJKHBEAE_03236
   KEGG R00480; MetaNetX MNXR96085

3. L-Aspartate-4-semialdehyde:NADP+ oxidoreductase (phosphorylating), EC 1.2.1.11
   Phosphate + NADP + L-Aspartate4-semialdehyde <-> H+ + NADPH + 4-Phospho-L-aspartate  (cytosol)
   Genes: BJKHBEAE_00985 or BJKHBEAE_02675
   KEGG R02291; MetaNetX MNXR96039

4. L-Aspartate-4-semialdehyde hydro-lyase (adding pyruvate and cyclizing), EC 4.3.3.7
   Pyruvate + L-Aspartate4-semialdehyde -> H2O + H+ + (2S,4S)-4-Hydroxy-2,3,4,5-tetrahydrodipicolinate  (cytosol)
   Genes: BJKHBEAE_01227

5. 2,3,4,5-Tetrahydrodipicolinate:NAD+ oxidoreductase, EC 1.17.1.8
   H+ + NADH + (2S,4S)-4-Hydroxy-2,3,4,5-tetrahydrodipicolinate -> H2O + NAD + tetrahydrodipicolinate  (cytosol)
   Genes: BJKHBEAE_01525

6. 2,3,4,5-Tetrahydrodipicolinate:NADP+ oxidoreductase, EC 1.17.1.8
   H+ + NADPH + (2S,4S)-4-Hydroxy-2,3,4,5-tetrahydrodipicolinate -> H2O + NADP + tetrahydrodipicolinate  (cytosol)
   Genes: BJKHBEAE_01525

Subsystem: L-lysine biosynthesis III